AGORA2 Lactobacillus gasseri 202 4: Transport, extracellular
Organism: Lactobacillus gasseri 202 4
146 reactions and 117 genes.
Reactions are grouped by the subsystem they have in other AGORA2 strains.

1. 1,2 diacylglycerol transport (extracellular to cytoplasm, n-C18:0) (12DGR180ti)
   1,2-Diacyl-sn-glycerol (dioctadecanoyl, n-C18:0) [extracellular] -> 1,2-Diacyl-sn-glycerol (dioctadecanoyl, n-C18:0) [cytoplasm]

2. 4-aminobenzoic acid transport via proton symport (4ABZt2)
   4-Aminobenzoate [extracellular] + H+ [extracellular] -> 4-Aminobenzoate [cytoplasm] + H+ [cytoplasm]

3. Acetaldehyde Reversible Transport (ACALDt)
   Acetaldehyde [extracellular] <-> Acetaldehyde [cytoplasm]

4. N-Acetyl-D-glucosamine transport via PEP:Pyr PTS (ACGApts), EC 2.7.1.69
   N-acetyl-D-glucosamine [extracellular] + Phosphoenolpyruvate [cytoplasm] -> N-acetyl-D-glucosamine 6-phosphate(2-) [cytoplasm] + Pyruvate [cytoplasm]
   Genes: HMPREF0890_RS07495 and unknown gene and HMPREF0890_RS05235 and HMPREF0890_RS07495

5. acetate transporter (ACtr)
   Acetate [extracellular] <-> Acetate [cytoplasm]

6. Adenosylcobalamin transport via ABC system (ADOCBLabc)
   Adenosylcobalamin [extracellular] + ATP [cytoplasm] + H2O [cytoplasm] -> Adenosylcobalamin [cytoplasm] + ADP [cytoplasm] + H+ [cytoplasm] + phosphate [cytoplasm]
   Genes: 630527.3.1595_58.peg

7. 2-oxoglutarate reversible transport via symport (AKGt2r)
   2-Oxoglutarate [extracellular] + H+ [extracellular] <-> 2-Oxoglutarate [cytoplasm] + H+ [cytoplasm]
   Genes: HMPREF0890_RS03045

8. L-alanyl-L-aspartate transport via ABC system (ALAASPabc)
   L-alanyl-L-aspartate [extracellular] + ATP [cytoplasm] + H2O [cytoplasm] -> ADP [cytoplasm] + L-alanyl-L-aspartate [cytoplasm] + H+ [cytoplasm] + phosphate [cytoplasm]
   Genes: HMPREF0890_RS00515 or HMPREF0890_RS00525 or HMPREF0890_RS00510 or HMPREF0890_RS03895 or HMPREF0890_RS00535

9. L-alanyl-L-glutamine transport via ABC system (ALAGLNabc)
   L-alanyl-L-glutamine [extracellular] + ATP [cytoplasm] + H2O [cytoplasm] -> ADP [cytoplasm] + L-alanyl-L-glutamine [cytoplasm] + H+ [cytoplasm] + phosphate [cytoplasm]
   Genes: HMPREF0890_RS00515 or HMPREF0890_RS00525 or HMPREF0890_RS00510 or HMPREF0890_RS03895 or HMPREF0890_RS00535

10. L-alanyl-L-glutamate transport via ABC system (ALAGLUabc)
   L-alanyl-L-glutamate [extracellular] + ATP [cytoplasm] + H2O [cytoplasm] -> ADP [cytoplasm] + L-alanyl-L-glutamate [cytoplasm] + H+ [cytoplasm] + phosphate [cytoplasm]
   Genes: HMPREF0890_RS00515 or HMPREF0890_RS00525 or HMPREF0890_RS00510 or HMPREF0890_RS03895 or HMPREF0890_RS00535

11. L-alanylglycine transport via ABC system (ALAGLYabc)
   L-alanylglycine [extracellular] + ATP [cytoplasm] + H2O [cytoplasm] -> ADP [cytoplasm] + L-alanylglycine [cytoplasm] + H+ [cytoplasm] + phosphate [cytoplasm]
   Genes: HMPREF0890_RS00515 or HMPREF0890_RS00525 or HMPREF0890_RS00510 or HMPREF0890_RS00535 or HMPREF0890_RS03895

12. L-alanyl-L-histidine transport via ABC system (ALAHISabc)
   L-alanyl-L-histidine [extracellular] + ATP [cytoplasm] + H2O [cytoplasm] -> ADP [cytoplasm] + L-alanyl-L-histidine [cytoplasm] + H+ [cytoplasm] + phosphate [cytoplasm]
   Genes: HMPREF0890_RS00515 or HMPREF0890_RS00525 or HMPREF0890_RS00510 or HMPREF0890_RS00535 or HMPREF0890_RS03895

13. L-alanyl-L-leucine transport via ABC system (ALALEUabc)
   L-alanyl-L-leucine [extracellular] + ATP [cytoplasm] + H2O [cytoplasm] -> ADP [cytoplasm] + L-alanyl-L-leucine [cytoplasm] + H+ [cytoplasm] + phosphate [cytoplasm]
   Genes: HMPREF0890_RS00515 or HMPREF0890_RS00525 or HMPREF0890_RS00510 or HMPREF0890_RS00535 or HMPREF0890_RS03895

14. Transport of Alanine via Pat4 (ALAPAT4te)
   L-alanine [extracellular] <-> L-alanine [cytoplasm]
   Genes: 630527.3.496.peg or 630527.3.690.peg

15. L-alanyl-L-threonine transport via ABC system (ALATHRabc)
   L-alanyl-L-threonine [extracellular] + ATP [cytoplasm] + H2O [cytoplasm] -> ADP [cytoplasm] + L-alanyl-L-threonine [cytoplasm] + H+ [cytoplasm] + phosphate [cytoplasm]
   Genes: HMPREF0890_RS00515 or HMPREF0890_RS00525 or HMPREF0890_RS00510 or HMPREF0890_RS03895 or HMPREF0890_RS00535

16. L-alanine transport in via proton symport (ALAt2)
   L-alanine [extracellular] + H+ [extracellular] -> L-alanine [cytoplasm] + H+ [cytoplasm]

17. arbutin transport via PEP:Pyr PTS (ARBTpts)
   Arbutin [extracellular] + Phosphoenolpyruvate [cytoplasm] -> Arbutin 6-phosphate [cytoplasm] + Pyruvate [cytoplasm]
   Genes: unknown gene and (HMPREF0890_RS06015 or HMPREF0890_RS08365) and (HMPREF0890_RS08365 or HMPREF0890_RS06015) and HMPREF0890_RS05235 and (HMPREF0890_RS08365 or HMPREF0890_RS06015)

18. L-arabinose transport via ABC system (ARBabc), EC 3.6.3.17
   L-arabinose [extracellular] + ATP [cytoplasm] + H2O [cytoplasm] -> ADP [cytoplasm] + L-arabinose [cytoplasm] + H+ [cytoplasm] + phosphate [cytoplasm]
   Genes: HMPREF0890_RS01875

19. L-arginine transport via ABC system (ARGabc), EC 3.6.3.21
   L-arginine [extracellular] + ATP [cytoplasm] + H2O [cytoplasm] -> ADP [cytoplasm] + L-arginine [cytoplasm] + H+ [cytoplasm] + phosphate [cytoplasm]
   Genes: 630527.3.1351_30.peg

20. L-asparagine reversible transport via proton symport (ASNt2r)
   L-asparagine [extracellular] + H+ [extracellular] <-> L-asparagine [cytoplasm] + H+ [cytoplasm]

21. L-aspartate reversible transport via proton symport (ASPt2r)
   L-aspartate [extracellular] + H+ [extracellular] <-> L-aspartate [cytoplasm] + H+ [cytoplasm]

22. Bile acid transport, cholate (BIACt1)
   Cholate [extracellular] + H+ [extracellular] <-> Cholate [cytoplasm] + H+ [cytoplasm]

23. Bile acid transport, chenodeoxycholate (BIACt2)
   chenodeoxycholate [extracellular] + H+ [extracellular] <-> chenodeoxycholate [cytoplasm] + H+ [cytoplasm]

24. Calcium transport via proton antiport, irreversible (CAt4i)
   calcium(2+) [extracellular] + H+ [cytoplasm] -> calcium(2+) [cytoplasm] + H+ [extracellular]

25. cadmium transport out via ABC system (CD2abc1), EC 3.6.3.3, 3.6.3.46
   ATP [cytoplasm] + Cadmium [cytoplasm] + H2O [cytoplasm] -> ADP [cytoplasm] + Cadmium [extracellular] + H+ [cytoplasm] + phosphate [cytoplasm]
   Genes: HMPREF0890_RS08775 or HMPREF0890_RS01290 or HMPREF0890_RS01570

26. cadmium transport out via antiport, reversible (CD2t6r)
   Cadmium [cytoplasm] + H+ [extracellular] + potassium [extracellular] <-> Cadmium [extracellular] + H+ [cytoplasm] + potassium [cytoplasm]
   Genes: HMPREF0890_RS03270

27. potassium transport via uniport reversible (facilitated diffusion) (Kt1r)
   potassium [extracellular] <-> potassium [cytoplasm]

28. Zinc transport out via antiport (ZN2t4)
   H+ [extracellular] + potassium [extracellular] + Zinc [cytoplasm] <-> H+ [cytoplasm] + potassium [cytoplasm] + Zinc [extracellular]
   Genes: HMPREF0890_RS03270

29. zinc transport via ABC system (ZNabc), EC 3.6.3.5
   ATP [cytoplasm] + H2O [cytoplasm] + Zinc [extracellular] -> ADP [cytoplasm] + H+ [cytoplasm] + phosphate [cytoplasm] + Zinc [cytoplasm]
   Genes: HMPREF0890_RS06970 and HMPREF0890_RS06975 and (HMPREF0890_RS07405 or HMPREF0890_RS06980)

30. cellobiose transport via PEPPyr PTS (CELBpts)
   cellobiose [extracellular] + Phosphoenolpyruvate [cytoplasm] -> 6-Phospho-beta-D-glucosyl-(1,4)-D-glucose [cytoplasm] + Pyruvate [cytoplasm]
   Genes: (HMPREF0890_RS01745 and (HMPREF0890_RS01720 or HMPREF0890_RS02715 or HMPREF0890_RS06130 or HMPREF0890_RS03845 or HMPREF0890_RS01760 or HMPREF0890_RS02270)) or HMPREF0890_RS01755

31. L-cysteinylglycine transport via ABC system (CGLYabc)
   ATP [cytoplasm] + L-cysteinylglycine [extracellular] + H2O [cytoplasm] -> ADP [cytoplasm] + L-cysteinylglycine [cytoplasm] + H+ [cytoplasm] + phosphate [cytoplasm]
   Genes: HMPREF0890_RS00515 or HMPREF0890_RS00525 or HMPREF0890_RS00510 or HMPREF0890_RS03895 or HMPREF0890_RS00535

32. CO2 Transporter via Diffusion (CO2t)
   CO2 [extracellular] <-> CO2 [cytoplasm]

33. cobalt transport in/out via permease (no H+) (COBALTt5)
   Co2+ [cytoplasm] <-> Co2+ [extracellular]
   Genes: HMPREF0890_RS04150 or HMPREF0890_RS02620 or HMPREF0890_RS02625

34. L-cysteine reversible transport via proton symport (CYSt2r)
   L-cysteine [extracellular] + H+ [extracellular] <-> L-cysteine [cytoplasm] + H+ [cytoplasm]

35. D-Alanine Transport via Proton Symport (DALAt2r)
   D-alanine [extracellular] + H+ [extracellular] <-> D-alanine [cytoplasm] + H+ [cytoplasm]
   Genes: HMPREF0890_RS03550 or HMPREF0890_RS02585 or (unknown gene and (HMPREF0890_RS02585 or HMPREF0890_RS03550))

36. M-diaminopimelic acid ABC transport (DAPabc)
   meso-2,6-Diaminoheptanedioate [extracellular] + ATP [cytoplasm] + H2O [cytoplasm] -> meso-2,6-Diaminoheptanedioate [cytoplasm] + ADP [cytoplasm] + H+ [cytoplasm] + phosphate [cytoplasm]

37. Deoxycholate exporter (DCAT)
   deoxycholic acid [cytoplasm] + H+ [cytoplasm] <-> deoxycholic acid [extracellular] + H+ [extracellular]

38. Dextrin uptake via ABC transporter (DEXTRINabc)
   ATP [cytoplasm] + Dextrin [extracellular] + H2O [cytoplasm] -> ADP [cytoplasm] + Dextrin [cytoplasm] + H+ [cytoplasm] + phosphate [cytoplasm]

39. Deoxyribose transport via ABC system (DRIBabc)
   ATP [cytoplasm] + 2-deoxy-D-ribose [extracellular] + H2O [cytoplasm] -> ADP [cytoplasm] + 2-deoxy-D-ribose [cytoplasm] + H+ [cytoplasm] + phosphate [cytoplasm]
   Genes: HMPREF0890_RS04055 and unknown genes

40. d_Serine transport via proton symport (DSERt2r)
   H+ [extracellular] + D-serine [extracellular] <-> H+ [cytoplasm] + D-serine [cytoplasm]
   Genes: HMPREF0890_RS03550 or HMPREF0890_RS02585

41. D-Lactate Transport via Proton Symport (D_LACt2)
   H+ [extracellular] + D-lactate [extracellular] <-> H+ [cytoplasm] + D-lactate [cytoplasm]

42. ethanol reversible transport via proton symport (ETOHt2r)
   Ethanol [extracellular] + H+ [extracellular] <-> Ethanol [cytoplasm] + H+ [cytoplasm]

43. iron (III) transport via ABC system (FE3abc), EC 3.6.3.30
   ATP [cytoplasm] + Fe3+ [extracellular] + H2O [cytoplasm] -> ADP [cytoplasm] + Fe3+ [cytoplasm] + H+ [cytoplasm] + phosphate [cytoplasm]

44. formate transport via diffusion (FORt)
   Formate [extracellular] <-> Formate [cytoplasm]

45. D-fructose transport via PEP:Pyr PTS (FRUpts)
   D-Fructose [extracellular] + Phosphoenolpyruvate [cytoplasm] -> D-Fructose 1-phosphate [cytoplasm] + Pyruvate [cytoplasm]
   Genes: unknown gene and HMPREF0890_RS05870 and HMPREF0890_RS05870 and HMPREF0890_RS05870 and HMPREF0890_RS05235

46. Transport of D-Fructose via Uniport (FRUt1r)
   D-Fructose [extracellular] <-> D-Fructose [cytoplasm]

47. Galactitol transport via PEP:Pyr PTS (GALTpts)
   galactitol [extracellular] + Phosphoenolpyruvate [cytoplasm] -> Galactitol 1-phosphate [cytoplasm] + Pyruvate [cytoplasm]
   Genes: HMPREF0890_RS05405 and (HMPREF0890_RS03965 or HMPREF0890_RS05415) and (HMPREF0890_RS05410 or HMPREF0890_RS03975 or HMPREF0890_RS01515 or HMPREF0890_RS01510) and unknown gene and HMPREF0890_RS05235

48. D-galactose transport via ABC system (GALabc), EC 3.6.3.17
   ATP [cytoplasm] + D-Galactose [extracellular] + H2O [cytoplasm] -> ADP [cytoplasm] + D-Galactose [cytoplasm] + H+ [cytoplasm] + phosphate [cytoplasm]

49. D-glucosamine transport via PEP:Pyr PTS (GAMpts)
   D-Glucosamine [extracellular] + Phosphoenolpyruvate [cytoplasm] -> D-Glucosamine 6-phosphate [cytoplasm] + Pyruvate [cytoplasm]
   Genes: HMPREF0890_RS05235 and unknown gene

50. D-glucose transport via ABC system (GLCabc), EC 3.6.3.17
   ATP [cytoplasm] + D-glucose [extracellular] + H2O [cytoplasm] -> ADP [cytoplasm] + D-glucose [cytoplasm] + H+ [cytoplasm] + phosphate [cytoplasm]
   Genes: HMPREF0890_RS01875

51. D-glucose transport via PEP:Pyr PTS (GLCpts)
   D-glucose [extracellular] + Phosphoenolpyruvate [cytoplasm] -> D-Glucose 6-phosphate [cytoplasm] + Pyruvate [cytoplasm]
   Genes: unknown genes and HMPREF0890_RS05235 and unknown gene

52. L-glutamate transport via proton symport, reversible (GLUt2r)
   L-glutamate [extracellular] + H+ [extracellular] <-> L-glutamate [cytoplasm] + H+ [cytoplasm]

53. Glycyl-L-asparagine transport via ABC system (GLYASNabc)
   ATP [cytoplasm] + Glycyl-L-asparagine [extracellular] + H2O [cytoplasm] -> ADP [cytoplasm] + Glycyl-L-asparagine [cytoplasm] + H+ [cytoplasm] + phosphate [cytoplasm]
   Genes: HMPREF0890_RS00515 or HMPREF0890_RS00525 or HMPREF0890_RS00510 or HMPREF0890_RS03895 or HMPREF0890_RS00535

54. Glycyl-L-aspartate transport via ABC system (GLYASPabc)
   ATP [cytoplasm] + Glycyl-L-aspartate [extracellular] + H2O [cytoplasm] -> ADP [cytoplasm] + Glycyl-L-aspartate [cytoplasm] + H+ [cytoplasm] + phosphate [cytoplasm]
   Genes: HMPREF0890_RS00515 or HMPREF0890_RS00525 or HMPREF0890_RS00510 or HMPREF0890_RS00535 or HMPREF0890_RS03895

55. Glycine betaine transport via ABC system (GLYBabc)
   ATP [cytoplasm] + glycine betaine [extracellular] + H2O [cytoplasm] -> ADP [cytoplasm] + glycine betaine [cytoplasm] + H+ [cytoplasm] + phosphate [cytoplasm]
   Genes: HMPREF0890_RS08375 or HMPREF0890_RS08380

56. sn-Glycerol 3-phosphate transport via ABC system (GLYC3Pabc), EC 3.6.3.20
   ATP [cytoplasm] + Glycerol 3-phosphate [extracellular] + H2O [cytoplasm] -> ADP [cytoplasm] + Glycerol 3-phosphate [cytoplasm] + H+ [cytoplasm] + phosphate [cytoplasm]
   Genes: HMPREF0890_RS05185 or HMPREF0890_RS05175

57. Gly-Cys ABC transporter (GLYCYSabc)
   ATP [cytoplasm] + Gly-Cys [extracellular] + H2O [cytoplasm] -> ADP [cytoplasm] + Gly-Cys [cytoplasm] + H+ [cytoplasm] + phosphate [cytoplasm]
   Genes: HMPREF0890_RS00515 or HMPREF0890_RS00525 or HMPREF0890_RS00510 or HMPREF0890_RS00535 or HMPREF0890_RS03895

58. Glycerol Transport via Channel (GLYCt)
   Glycerol [cytoplasm] <-> Glycerol [extracellular]
   Genes: HMPREF0890_RS00180

59. Glycyl-L-glutamine transport via ABC system (GLYGLNabc)
   ATP [cytoplasm] + Glycyl-L-glutamine [extracellular] + H2O [cytoplasm] -> ADP [cytoplasm] + Glycyl-L-glutamine [cytoplasm] + H+ [cytoplasm] + phosphate [cytoplasm]
   Genes: HMPREF0890_RS00515 or HMPREF0890_RS00525 or HMPREF0890_RS00510 or HMPREF0890_RS00535 or HMPREF0890_RS03895

60. Glycyl-L-glutamate transport via ABC system (GLYGLUabc)
   ATP [cytoplasm] + Glycyl-L-glutamate [extracellular] + H2O [cytoplasm] -> ADP [cytoplasm] + Glycyl-L-glutamate [cytoplasm] + H+ [cytoplasm] + phosphate [cytoplasm]
   Genes: HMPREF0890_RS00515 or HMPREF0890_RS00525 or HMPREF0890_RS00510 or HMPREF0890_RS03895 or HMPREF0890_RS00535

61. Transport of Glycylleucine by the Apical Pept1 Amino Acid Transporters (GLYLEUPEPT1tc)
   Glycylleucine [extracellular] + H+ [extracellular] -> Glycylleucine [cytoplasm] + H+ [cytoplasm]
   Genes: HMPREF0890_RS00515 or HMPREF0890_RS00525 or HMPREF0890_RS00510 or HMPREF0890_RS03895 or HMPREF0890_RS00535

62. Glycyl-L-methionine transport via ABC system (GLYMETabc)
   ATP [cytoplasm] + Glycyl-L-methionine [extracellular] + H2O [cytoplasm] -> ADP [cytoplasm] + Glycyl-L-methionine [cytoplasm] + H+ [cytoplasm] + phosphate [cytoplasm]
   Genes: HMPREF0890_RS00515 or HMPREF0890_RS00525 or HMPREF0890_RS00510 or HMPREF0890_RS00535 or HMPREF0890_RS03895

63. Glycyl-L-phenylalanine transport via ABC system (GLYPHEabc)
   ATP [cytoplasm] + Glycylphenylalanine [extracellular] + H2O [cytoplasm] -> ADP [cytoplasm] + Glycylphenylalanine [cytoplasm] + H+ [cytoplasm] + phosphate [cytoplasm]
   Genes: HMPREF0890_RS00515 or HMPREF0890_RS00525 or HMPREF0890_RS00510 or HMPREF0890_RS03895 or HMPREF0890_RS00535

64. Glycyl-L-proline transport via ABC system (GLYPROabc)
   ATP [cytoplasm] + Glycylproline [extracellular] + H2O [cytoplasm] -> ADP [cytoplasm] + Glycylproline [cytoplasm] + H+ [cytoplasm] + phosphate [cytoplasm]
   Genes: HMPREF0890_RS00515 or HMPREF0890_RS00525 or HMPREF0890_RS00510 or HMPREF0890_RS03895 or HMPREF0890_RS00535

65. Glycyl-L-tyrosine transport via ABC system (GLYTYRabc)
   ATP [cytoplasm] + Glycyl-L-tyrosine [extracellular] + H2O [cytoplasm] -> ADP [cytoplasm] + Glycyl-L-tyrosine [cytoplasm] + H+ [cytoplasm] + phosphate [cytoplasm]
   Genes: HMPREF0890_RS00515 or HMPREF0890_RS00525 or HMPREF0890_RS00510 or HMPREF0890_RS03895 or HMPREF0890_RS00535

66. Glycine Reversible Transport via Proton Symport (GLYt2r)
   Glycine [extracellular] + H+ [extracellular] <-> Glycine [cytoplasm] + H+ [cytoplasm]
   Genes: 630527.3.496_7.peg or 630527.3.690_7.peg

67. guanine transport in via proton symport (GUAt2)
   Guanine [extracellular] + H+ [extracellular] -> Guanine [cytoplasm] + H+ [cytoplasm]

68. H2O Transport via Diffusion (H2Ot)
   H2O [extracellular] <-> H2O [cytoplasm]

69. Heme transport via ABC system (HEMEti), EC 3.6.3.41
   ATP [cytoplasm] + H2O [cytoplasm] + Protoheme [extracellular] -> ADP [cytoplasm] + H+ [cytoplasm] + Protoheme [cytoplasm] + phosphate [cytoplasm]

70. Mercury (Hg+2) ABC transporter (HG2abc)
   ATP [cytoplasm] + H2O [cytoplasm] + Hg2+ [cytoplasm] -> ADP [cytoplasm] + H+ [cytoplasm] + Hg2+ [extracellular] + phosphate [cytoplasm]
   Genes: HMPREF0890_RS08775 or HMPREF0890_RS01290 or HMPREF0890_RS01570

71. Transport of L-Histidine by Y+ Transporter (HISCAT1)
   L-histidine [cytoplasm] <-> L-histidine [extracellular]
   Genes: 630527.3.985_16.peg or 630527.3.986_16.peg

72. Hydroxymethylpyrimidine transport via ABC (HMPyrABC)
   4-Amino-5-hydroxymethyl-2-methylpyrimidine [extracellular] + ATP [cytoplasm] + H2O [cytoplasm] -> 4-Amino-5-hydroxymethyl-2-methylpyrimidine [cytoplasm] + ADP [cytoplasm] + H+ [cytoplasm] + phosphate [cytoplasm]
   Genes: 630527.3.452_28.peg or 630527.3.453_29.peg or 630527.3.454_26.peg

73. Hypoxanthine Transport (HYXNt)
   Hypoxanthine [extracellular] <-> Hypoxanthine [cytoplasm]
   Genes: HMPREF0890_RS01335 or HMPREF0890_RS01350 or HMPREF0890_RS01325

74. L-isoleucine reversible transport via proton symport (ILEt2r)
   H+ [extracellular] + L-isoleucine [extracellular] <-> H+ [cytoplasm] + L-isoleucine [cytoplasm]
   Genes: HMPREF0890_RS08930 or HMPREF0890_RS00020

75. Transport of L-Isoleucine  via Sodium Symport (ILEt4)
   L-isoleucine [extracellular] + Sodium [extracellular] -> L-isoleucine [cytoplasm] + Sodium [cytoplasm]
   Genes: 630527.3.1763_27.peg or 630527.3.4_27.peg

76. inosine transport in via proton symport, irreversible (INSt2i)
   H+ [extracellular] + Inosine [extracellular] -> H+ [cytoplasm] + Inosine [cytoplasm]

77. Lactose transport via PEP:Pyr PTS (LACpts), EC 2.8.3.1
   Lactose [extracellular] + Phosphoenolpyruvate [cytoplasm] -> Lactose 6-phosphate [cytoplasm] + Pyruvate [cytoplasm]
   Genes: HMPREF0890_RS03020 or HMPREF0890_RS03340 or HMPREF0890_RS03335 or HMPREF0890_RS03015 or HMPREF0890_RS03020 or HMPREF0890_RS03340

78. Lithocholate exporter (LCAT)
   lithocholate [cytoplasm] + H+ [cytoplasm] <-> lithocholate [extracellular] + H+ [extracellular]

79. L-leucine reversible transport via proton symport (LEUt2r)
   H+ [extracellular] + L-leucine [extracellular] <-> H+ [cytoplasm] + L-leucine [cytoplasm]
   Genes: HMPREF0890_RS08930 or HMPREF0890_RS00020

80. Transport of L-Leucine via Sodium Symport (LEUt4)
   L-leucine [extracellular] + Sodium [extracellular] -> L-leucine [cytoplasm] + Sodium [cytoplasm]
   Genes: 630527.3.1763_27.peg or 630527.3.4_27.peg

81. L-lysine reversible transport via proton symport (LYSt2r)
   H+ [extracellular] + L-lysine [extracellular] <-> H+ [cytoplasm] + L-lysine [cytoplasm]
   Genes: 630527.3.467_25.peg or 630527.3.468_27.peg

82. L-Lactate Reversible Transport via Proton Symport (L_LACt2r)
   H+ [extracellular] + L-lactate [extracellular] <-> H+ [cytoplasm] + L-lactate [cytoplasm]
   Genes: HMPREF0890_RS06965

83. na1[c]/malate symporter (MALNAt)
   L-malate [extracellular] + Sodium [extracellular] <-> L-malate [cytoplasm] + Sodium [cytoplasm]
   Genes: HMPREF0890_RS03045

84. L-malate reversible transport via proton symport (MALt2r)
   H+ [extracellular] + L-malate [extracellular] <-> H+ [cytoplasm] + L-malate [cytoplasm]
   Genes: HMPREF0890_RS03045

85. maltohexaose transport via ABC system (MALTHXabc)
   ATP [cytoplasm] + H2O [cytoplasm] + Maltohexaose [extracellular] -> ADP [cytoplasm] + H+ [cytoplasm] + Maltohexaose [cytoplasm] + phosphate [cytoplasm]
   Genes: HMPREF0890_RS01885 or HMPREF0890_RS01890 or HMPREF0890_RS01880

86. Maltotriose transport via ABC system (MALTTRabc), EC 3.6.3
   ATP [cytoplasm] + H2O [cytoplasm] + maltotriose [extracellular] -> ADP [cytoplasm] + H+ [cytoplasm] + maltotriose [cytoplasm] + phosphate [cytoplasm]
   Genes: HMPREF0890_RS01880 and HMPREF0890_RS01885 and unknown gene and HMPREF0890_RS01890

87. maltose transport via ABC system (MALTabc), EC 3.6.3.19
   ATP [cytoplasm] + H2O [cytoplasm] + Maltose [extracellular] -> ADP [cytoplasm] + H+ [cytoplasm] + Maltose [cytoplasm] + phosphate [cytoplasm]
   Genes: HMPREF0890_RS01875 or (HMPREF0890_RS01890 and HMPREF0890_RS01880 and HMPREF0890_RS01885)

88. maltose transport via PEP:Pyr PTS (MALTpts)
   Maltose [extracellular] + Phosphoenolpyruvate [cytoplasm] -> Maltose 6-phosphate [cytoplasm] + Pyruvate [cytoplasm]
   Genes: unknown gene and HMPREF0890_RS05235 and unknown genes

89. mannose transport via ABC transporter (MANabc)
   ATP [cytoplasm] + H2O [cytoplasm] + D-Mannose [extracellular] -> ADP [cytoplasm] + H+ [cytoplasm] + D-Mannose [cytoplasm] + phosphate [cytoplasm]

90. D-mannose transport via PEP:Pyr PTS (MANpts)
   D-Mannose [extracellular] + Phosphoenolpyruvate [cytoplasm] -> D-Mannose 6-phosphate [cytoplasm] + Pyruvate [cytoplasm]
   Genes: HMPREF0890_RS04910 or HMPREF0890_RS05000 or (unknown gene and (HMPREF0890_RS03480 or HMPREF0890_RS05010 or HMPREF0890_RS01385) and HMPREF0890_RS05235 and HMPREF0890_RS05005 and (HMPREF0890_RS03105 or HMPREF0890_RS01385 or HMPREF0890_RS05010))

91. L-methionyl-L-alanine transport via ABC system (METALAabc)
   ATP [cytoplasm] + H2O [cytoplasm] + L-methionyl-L-alanine [extracellular] -> ADP [cytoplasm] + H+ [cytoplasm] + L-methionyl-L-alanine [cytoplasm] + phosphate [cytoplasm]
   Genes: HMPREF0890_RS00515 or HMPREF0890_RS00525 or HMPREF0890_RS00510 or HMPREF0890_RS03895 or HMPREF0890_RS00535

92. D-methionine transport via ABC system (METDabc)
   ATP [cytoplasm] + H2O [cytoplasm] + D-Methionine [extracellular] -> ADP [cytoplasm] + H+ [cytoplasm] + D-Methionine [cytoplasm] + phosphate [cytoplasm]
   Genes: HMPREF0890_RS00855 and HMPREF0890_RS00865 and unknown gene

93. L-methionine S-oxide transport via ABC system (METSOX1abc)
   ATP [cytoplasm] + H2O [cytoplasm] + L-Methionine Sulfoxide [extracellular] -> ADP [cytoplasm] + H+ [cytoplasm] + L-Methionine Sulfoxide [cytoplasm] + phosphate [cytoplasm]
   Genes: unknown gene and HMPREF0890_RS00865 and HMPREF0890_RS00855

94. L-methionine R-oxide transport via ABC system (METSOX2abc)
   ATP [cytoplasm] + H2O [cytoplasm] + L-methionine-R-sulfoxide [extracellular] -> ADP [cytoplasm] + H+ [cytoplasm] + L-methionine-R-sulfoxide [cytoplasm] + phosphate [cytoplasm]
   Genes: HMPREF0890_RS00865 and HMPREF0890_RS00855 and unknown gene

95. L-methionine transport via ABC system (METabc)
   ATP [cytoplasm] + H2O [cytoplasm] + L-methionine [extracellular] -> ADP [cytoplasm] + H+ [cytoplasm] + L-methionine [cytoplasm] + phosphate [cytoplasm]
   Genes: 630527.3.1228_23.peg or 630527.3.154_25.peg or 630527.3.155_23.peg or 630527.3.156_24.peg or 630527.3.1588_26.peg or 630527.3.1589_27.peg or 630527.3.1590_28.peg

96. Menaquinone secretion (menaquinone 7) (MK7te)
   Menaquinone 7 [extracellular] -> Menaquinone 7 [cytoplasm]

97. mannitol transport via PEP:Pyr PTS (MNLpts)
   D-Mannitol [extracellular] + Phosphoenolpyruvate [cytoplasm] -> D-Mannitol 1-phosphate [cytoplasm] + Pyruvate [cytoplasm]
   Genes: unknown genes and HMPREF0890_RS05235 and unknown genes

98. manganese transport in via proton symport (MNt2)
   H+ [extracellular] + Mn2+ [extracellular] -> H+ [cytoplasm] + Mn2+ [cytoplasm]

99. Nicotinic acid transport by proton symport reversible (NACt2r)
   H+ [cytoplasm] + Nicotinate [cytoplasm] <-> H+ [extracellular] + Nicotinate [extracellular]

100. sodium transport out via proton antiport (NAt3)
   H+ [extracellular] + Sodium [cytoplasm] -> H+ [cytoplasm] + Sodium [extracellular]
   Genes: HMPREF0890_RS01565 or HMPREF0890_RS01595 or (WP_003652810.1 and (HMPREF0890_RS01565 or HMPREF0890_RS01595))

101. Transport of Ammonium ion (NH4tb), EC 3.2.1.18
   Ammonium [extracellular] <-> Ammonium [cytoplasm]

102. O2 transport in via diffusion (O2t5i)
   O2 [extracellular] -> O2 [cytoplasm]

103. Lead (Pb+2) ABC transporter (PBt)
   ATP [cytoplasm] + H2O [cytoplasm] + Lead [cytoplasm] -> ADP [cytoplasm] + H+ [cytoplasm] + Lead [extracellular] + phosphate [cytoplasm]
   Genes: HMPREF0890_RS01570 or HMPREF0890_RS01290 or HMPREF0890_RS08775

104. L-phenylalanine reversible transport via proton symport (PHEt2r)
   H+ [extracellular] + L-phenylalanine [extracellular] <-> H+ [cytoplasm] + L-phenylalanine [cytoplasm]

105. phosphate transport via ABC system (PIabc), EC 3.6.3.27
   ATP [cytoplasm] + H2O [cytoplasm] + phosphate [extracellular] -> ADP [cytoplasm] + H+ [cytoplasm] + 2 phosphate [cytoplasm]
   Genes: HMPREF0890_RS06845 and HMPREF0890_RS06840 and HMPREF0890_RS06850 and (HMPREF0890_RS06860 or HMPREF0890_RS06855)

106. Pantothenate transport via ECF transporter (PNTOabc)
   ATP [cytoplasm] + H2O [cytoplasm] + (R)-Pantothenate [extracellular] -> ADP [cytoplasm] + H+ [cytoplasm] + phosphate [cytoplasm] + (R)-Pantothenate [cytoplasm]
   Genes: 630527.3.1610.peg

107. L-proline transport via ABC system (PROabc)
   ATP [cytoplasm] + H2O [cytoplasm] + L-proline [extracellular] -> ADP [cytoplasm] + H+ [cytoplasm] + phosphate [cytoplasm] + L-proline [cytoplasm]
   Genes: HMPREF0890_RS08375 or HMPREF0890_RS08380

108. Putrescine-ABC transport (PTRCabc), EC 3.6.3.31
   ATP [cytoplasm] + H2O [cytoplasm] + Putrescine [extracellular] -> ADP [cytoplasm] + H+ [cytoplasm] + phosphate [cytoplasm] + Putrescine [cytoplasm]
   Genes: HMPREF0890_RS03775 and HMPREF0890_RS03780 and unknown genes and HMPREF0890_RS03765 and unknown gene and HMPREF0890_RS03770

109. Pyridoxine transport via ECF transporter (PYDXNabc)
   ATP [cytoplasm] + H2O [cytoplasm] + Pyridoxine [extracellular] -> ADP [cytoplasm] + H+ [cytoplasm] + phosphate [cytoplasm] + Pyridoxine [cytoplasm]
   Genes: 630527.3.50_17.peg

110. Pyridoxal transport via ECF transporter (PYDXabc)
   ATP [cytoplasm] + H2O [cytoplasm] + Pyridoxal [extracellular] -> ADP [cytoplasm] + H+ [cytoplasm] + phosphate [cytoplasm] + Pyridoxal [cytoplasm]

111. Ubiquinone-8 uptake via ABC transporter (Q8abc)
   ATP [cytoplasm] + H2O [cytoplasm] + Ubiquinone-8 [extracellular] -> ADP [cytoplasm] + H+ [cytoplasm] + phosphate [cytoplasm] + Ubiquinone-8 [cytoplasm]

112. riboflavin transport in via proton symport reversible (RIBFLVt2r)
   H+ [extracellular] + Riboflavin [extracellular] <-> H+ [cytoplasm] + Riboflavin [cytoplasm]
   Genes: HMPREF0890_RS01090

113. Riboflavin Transport (ATP Dependent) (RIBFLVt3)
   ATP [cytoplasm] + H2O [cytoplasm] + Riboflavin [extracellular] -> ADP [cytoplasm] + H+ [cytoplasm] + phosphate [cytoplasm] + Riboflavin [cytoplasm]
   Genes: 630527.3.200.peg

114. salicin transport via PEP:Pyr PTS (SALCpts)
   Phosphoenolpyruvate [cytoplasm] + Salicin [extracellular] -> Pyruvate [cytoplasm] + Salicin 6-phosphate [cytoplasm]
   Genes: (HMPREF0890_RS08365 or HMPREF0890_RS06015) and unknown gene and (HMPREF0890_RS08365 or HMPREF0890_RS06015) and HMPREF0890_RS05235 and (HMPREF0890_RS08365 or HMPREF0890_RS06015)

115. D sorbitol transport via PEPPyr PTS (SBTpts)
   Phosphoenolpyruvate [cytoplasm] + D-glucitol [extracellular] -> Pyruvate [cytoplasm] + D-Sorbitol 6-phosphate [cytoplasm]
   Genes: HMPREF0890_RS05235 and unknown genes and HMPREF0890_RS05295 and unknown gene

116. L-serine reversible transport via proton symport (SERt2r)
   H+ [extracellular] + L-serine [extracellular] <-> H+ [cytoplasm] + L-serine [cytoplasm]
   Genes: HMPREF0890_RS02585 or HMPREF0890_RS03550

117. sulfate transport in via proton symport (SO4t2)
   H+ [extracellular] + sulfate [extracellular] <-> H+ [cytoplasm] + sulfate [cytoplasm]

118. spermidine transport via ABC system (SPMDabc), EC 3.6.3.31
   ATP [cytoplasm] + H2O [cytoplasm] + Spermidine [extracellular] -> ADP [cytoplasm] + H+ [cytoplasm] + phosphate [cytoplasm] + Spermidine [cytoplasm]
   Genes: HMPREF0890_RS03780 and HMPREF0890_RS03775 and unknown genes and HMPREF0890_RS03770 and unknown gene and HMPREF0890_RS03765

119. stachyose transport via ABC system (import) (STYSabc)
   ATP [cytoplasm] + H2O [cytoplasm] + Stachyose [extracellular] -> ADP [cytoplasm] + H+ [cytoplasm] + phosphate [cytoplasm] + Stachyose [cytoplasm]

120. succinate transport via proton symport (SUCCt2r)
   H+ [extracellular] + Succinate [extracellular] <-> H+ [cytoplasm] + Succinate [cytoplasm]

121. sucrose transport via PEP:Pyr PTS (SUCpts), EC 2.7.1.69
   Phosphoenolpyruvate [cytoplasm] + Sucrose [extracellular] -> Pyruvate [cytoplasm] + Sucrose 6-phosphate [cytoplasm]
   Genes: HMPREF0890_RS04890 and HMPREF0890_RS05235 and unknown gene and HMPREF0890_RS04890

122. L-threonine reversible transport via proton symport (THRt2r)
   H+ [extracellular] + L-threonine [extracellular] <-> H+ [cytoplasm] + L-threonine [cytoplasm]

123. trehalose transport via PEP:Pyr PTS (TREpts), EC 2.7.1.69
   Phosphoenolpyruvate [cytoplasm] + Trehalose [extracellular] -> Pyruvate [cytoplasm] + alpha,alpha-Trehalose 6-phosphate [cytoplasm]
   Genes: HMPREF0890_RS05235 and HMPREF0890_RS06785 and HMPREF0890_RS06785 and unknown gene

124. L-tryptophan reversible transport via proton symport (TRPt2r)
   H+ [extracellular] + L-tryptophan [extracellular] <-> H+ [cytoplasm] + L-tryptophan [cytoplasm]

125. L-tyrosine reversible transport via proton symport (TYRt2r)
   H+ [extracellular] + L-tyrosine [extracellular] <-> H+ [cytoplasm] + L-tyrosine [cytoplasm]

126. uracil transport in via proton symport (URAt2)
   H+ [extracellular] + uracil [extracellular] -> H+ [cytoplasm] + uracil [cytoplasm]
   Genes: HMPREF0890_RS02965

127. Urea Transport via Facilitate Diffusion (UREAt)
   Urea [extracellular] <-> Urea [cytoplasm]

128. L-valine reversible transport via proton symport (VALt2r)
   H+ [extracellular] + L-valine [extracellular] <-> H+ [cytoplasm] + L-valine [cytoplasm]
   Genes: HMPREF0890_RS08930 or HMPREF0890_RS00020

129. L-Valine Transport in via Sodium Symport (VALt4)
   Sodium [extracellular] + L-valine [extracellular] -> Sodium [cytoplasm] + L-valine [cytoplasm]
   Genes: 630527.3.1763_27.peg or 630527.3.4_27.peg

130. xanthine transport in via proton symport (XANt2r)
   H+ [extracellular] + Xanthine [extracellular] <-> H+ [cytoplasm] + Xanthine [cytoplasm]
   Genes: 630527.3.370.peg

131. Major Facilitator(MFS) TCDB:2.A.1.14.6 (r2137)
   Chloride [extracellular] <-> Chloride [cytoplasm]

132. 7-Aminoclonazepam transport, reversible, hypothetical reaction (t7ACZP)
   7-Aminoclonazepam [extracellular] <-> 7-Aminoclonazepam [cytoplasm]

133. 7-Amino Nitrozepam transport, reversible, hypothetical reaction (tANZP)
   7-Amino Nitrozepam [extracellular] <-> 7-Amino Nitrozepam [cytoplasm]

134. Chloramphenicol transport, reversible, hypothetical reaction (tCAP)
   Chloramphenicol [extracellular] <-> Chloramphenicol [cytoplasm]

135. Clonazepam transport, reversible, hypothetical reaction (tCZP)
   Clonazepam [extracellular] <-> Clonazepam [cytoplasm]

136. Transport of 1,4-Dihydroxy-2-naphthoate, hypothetical reaction (tDHNA)
   1,4-Dihydroxy-2-naphthoate [extracellular] <-> 1,4-Dihydroxy-2-naphthoate [cytoplasm]

137. Nitrosochloramphenicol transport, reversible, hypothetical reaction (tNCAP)
   Nitrosochloramphenicol [extracellular] <-> Nitrosochloramphenicol [cytoplasm]

138. Nitrazepam transport, reversible, hypothetical reaction (tNZP)
   Nitrazepam, Benzalin, Neozepam [extracellular] <-> Nitrazepam, Benzalin, Neozepam [cytoplasm]

139. Copper transport via ABC system (Cuabc), EC 3.6.3.4
   ATP [cytoplasm] + Cu2+ [extracellular] + H2O [cytoplasm] -> ADP [cytoplasm] + Cu2+ [cytoplasm] + H+ [cytoplasm] + phosphate [cytoplasm]
   Genes: HMPREF0890_RS01290 or HMPREF0890_RS01570 or HMPREF0890_RS08775

140. Copper export via ATPase (Cut1), EC 3.6.3, 3.6.3.4
   ATP [cytoplasm] + Cu2+ [cytoplasm] + H2O [cytoplasm] -> ADP [cytoplasm] + Cu2+ [extracellular] + H+ [cytoplasm] + phosphate [cytoplasm]
   Genes: HMPREF0890_RS08775 or HMPREF0890_RS01570 or HMPREF0890_RS01290

141. Folate Transport by ABCa11 (FOLABCCte)
   ATP [cytoplasm] + Folate [cytoplasm] + H2O [cytoplasm] -> ADP [cytoplasm] + Folate [extracellular] + H+ [cytoplasm] + phosphate [cytoplasm]
   Genes: 630527.3.1085_25.peg or 630527.3.922_26.peg or 630527.3.923_27.peg or 630527.3.924_27.peg

142. Folate transport via ECF transporter (FOLabc)
   ATP [cytoplasm] + Folate [extracellular] + H2O [cytoplasm] -> ADP [cytoplasm] + Folate [cytoplasm] + H+ [cytoplasm] + phosphate [cytoplasm]

143. magnesium transport via ABC system (MG2abc), EC 3.6.3.2
   ATP [cytoplasm] + H2O [cytoplasm] + magnesium [extracellular] -> ADP [cytoplasm] + H+ [cytoplasm] + magnesium [cytoplasm] + phosphate [cytoplasm]

144. magnesium transport in/out via permease (no H+) (MGt5)
   magnesium [cytoplasm] <-> magnesium [extracellular]
   Genes: WP_035435183.1 or HMPREF0890_RS02625 or HMPREF0890_RS02620 or HMPREF0890_RS04150

145. D-ribose transport out via ABC system (RIBABCte)
   ATP [cytoplasm] + H2O [cytoplasm] + D-ribose [cytoplasm] -> ADP [cytoplasm] + H+ [cytoplasm] + phosphate [cytoplasm] + D-ribose [extracellular]
   Genes: unknown gene and HMPREF0890_RS04055 and unknown genes

146. D-ribose transport via ABC system (RIBabc), EC 3.6.3.17
   ATP [cytoplasm] + H2O [cytoplasm] + D-ribose [extracellular] -> ADP [cytoplasm] + H+ [cytoplasm] + phosphate [cytoplasm] + D-ribose [cytoplasm]
   Genes: (HMPREF0890_RS04055 and unknown genes or HMPREF0890_RS04050

Genes: HMPREF0890_RS07495, HMPREF0890_RS05235, 630527.3.1595_58.peg, HMPREF0890_RS03045, HMPREF0890_RS00515, HMPREF0890_RS00525, HMPREF0890_RS00510, HMPREF0890_RS03895, HMPREF0890_RS00535, 630527.3.496.peg, 630527.3.690.peg, HMPREF0890_RS06015, HMPREF0890_RS08365, HMPREF0890_RS01875, 630527.3.1351_30.peg, HMPREF0890_RS08775, HMPREF0890_RS01290, HMPREF0890_RS01570, HMPREF0890_RS03270, HMPREF0890_RS01745, HMPREF0890_RS01720, HMPREF0890_RS02715, HMPREF0890_RS06130, HMPREF0890_RS03845, HMPREF0890_RS01760, HMPREF0890_RS02270, HMPREF0890_RS01755, HMPREF0890_RS04150, HMPREF0890_RS02620, HMPREF0890_RS02625, HMPREF0890_RS03550, HMPREF0890_RS02585, HMPREF0890_RS04055, 630527.3.1085_25.peg, 630527.3.922_26.peg, 630527.3.923_27.peg, 630527.3.924_27.peg, HMPREF0890_RS05870, HMPREF0890_RS05405, HMPREF0890_RS03965, HMPREF0890_RS05415, HMPREF0890_RS05410, HMPREF0890_RS03975, HMPREF0890_RS01515, HMPREF0890_RS01510, HMPREF0890_RS08375, HMPREF0890_RS08380, HMPREF0890_RS05185, HMPREF0890_RS05175, HMPREF0890_RS00180, 630527.3.496_7.peg, 630527.3.690_7.peg, 630527.3.985_16.peg, 630527.3.986_16.peg, 630527.3.452_28.peg, 630527.3.453_29.peg, 630527.3.454_26.peg, HMPREF0890_RS01335, HMPREF0890_RS01350, HMPREF0890_RS01325, HMPREF0890_RS08930, HMPREF0890_RS00020, 630527.3.1763_27.peg, 630527.3.4_27.peg, HMPREF0890_RS03020, HMPREF0890_RS03340, HMPREF0890_RS03335, HMPREF0890_RS03015, 630527.3.467_25.peg, 630527.3.468_27.peg, HMPREF0890_RS06965, HMPREF0890_RS01885, HMPREF0890_RS01890, HMPREF0890_RS01880, HMPREF0890_RS04910, HMPREF0890_RS05000, HMPREF0890_RS03480, HMPREF0890_RS05010, HMPREF0890_RS01385, HMPREF0890_RS05005, HMPREF0890_RS03105, HMPREF0890_RS00855, HMPREF0890_RS00865, 630527.3.1228_23.peg, 630527.3.154_25.peg, 630527.3.155_23.peg, 630527.3.156_24.peg, 630527.3.1588_26.peg, 630527.3.1589_27.peg, 630527.3.1590_28.peg, WP_035435183.1, HMPREF0890_RS01565, HMPREF0890_RS01595, WP_003652810.1, HMPREF0890_RS06845, HMPREF0890_RS06840, HMPREF0890_RS06850, HMPREF0890_RS06860, HMPREF0890_RS06855, 630527.3.1610.peg, HMPREF0890_RS03775, HMPREF0890_RS03780, HMPREF0890_RS03765, HMPREF0890_RS03770, 630527.3.50_17.peg, HMPREF0890_RS01090, 630527.3.200.peg, HMPREF0890_RS04050, HMPREF0890_RS05295, HMPREF0890_RS04890, HMPREF0890_RS06785, HMPREF0890_RS02965, 630527.3.370.peg, HMPREF0890_RS06970, HMPREF0890_RS06975, HMPREF0890_RS07405, HMPREF0890_RS06980